2702.100 (emmamglass/Gardnerella_Pangenome): Cysteine and methionine metabolism
Organism: Gardnerella vaginalis
20 reactions and 18 genes.
The model file names no subsystems; reactions are grouped by the subsystem or pathway that their identifiers have in BiGG, VMH, KEGG or MetaCyc, so a group may be only a fragment of its pathway.
Gene identifiers with a prefix, such as gva:HMPREF0424_0569, appear to be sequence matches in KEGG and can belong to other species.

reaction | equation | compartment | EC | gene rule | PMID
L-Serine hydro-lyase (deaminating) | L-Serine <-> Dehydroalanine + H2O | cytosol | 4.3.1.17 | gva:HMPREF0424_0569 | -
Homoserine O-Succinyltransferase | Succinyl-CoA + L-Homoserine -> O-Succinyl-L-homoserine + CoA | cytosol | 2.3.1.46 | gva:HMPREF0424_0141 | -
Acetyl-CoA:L-homoserine O-acetyltransferase | Acetyl-CoA + L-Homoserine -> O-Acetyl-L-homoserine + CoA | cytosol | 2.3.1.31 | gva:HMPREF0424_0141 | -
O-Acetyl-L-Homoserine:Hydrogen Sulfide S-(3-Amino-3-Carboxypropyl)Transferase | H2S + O-Acetyl-L-homoserine -> Acetate + Homocysteine | cytosol | 2.5.1.49, 4.2.99.10 | gva:HMPREF0424_0640 | -
5-Methyltetrahydrofolate:L-homocysteine S-methyltransferase | Homocysteine + 5-Methyltetrahydrofolate <-> L-Methionine + Tetrahydrofolate | cytosol | 2.1.1.13 | daa:AKL17_2636 | -
Methionine Adenosyltransferase | H2O + ATP + L-Methionine -> Phosphate + PPi + S-Adenosyl-L-methionine + H+ | cytosol | 2.5.1.6 | gva:HMPREF0424_0913 | -
DNA (cytosine-5-)-methyltransferase | DNA cytosine + S-Adenosyl-L-methionine <-> DNA 5-methylcytosine + S-Adenosyl-homocysteine + H+ | cytosol | 2.1.1.37 | ank:AnaeK_3948 or cfc:CFLV_04935 | -
S-Adenosyl-L-homocysteine homocysteinylribohydrolase | H2O + S-Adenosyl-homocysteine <-> S-Ribosylhomocysteine + Adenine | cytosol | 3.2.2.9 | gva:HMPREF0424_0220 | -
5'-methylthioadenosine nucleosidase | H2O + 5-Methylthioadenosine <-> 5-Methylthio-D-ribose + Adenine | cytosol | 3.2.2.16, 3.2.2.9 | gva:HMPREF0424_0220 | -
S-(5-deoxy-D-ribos-5-yl)-L-homocysteine homocysteine-lyase[(4S)-4,5-dihydroxypentan-2,3-dione-forming] | S-Ribosylhomocysteine -> N-(3-Oxododecanoyl)homoserine lactone + Homocysteine | cytosol | 4.4.1.21 | gva:HMPREF0424_1054 | -
5-Methyltetrahydropteroyltriglutamate---Homocysteine S-Methyltransferase | Homocysteine + 5-Methyltetrahydropteroyltri-L-glutamate -> L-Methionine + Tetrahydropteroyltri-L-glutamate | cytosol | 2.1.1.14 | gva:HMPREF0424_0934 | -
3-Mercaptolactate:NAD+ oxidoreductase | 3-Mercaptolactate + NAD <-> NADH + H+ + Mercaptopyruvate | cytosol | 1.1.1.27 | gva:HMPREF0424_0663 | -
CGT | Mercaptopyruvate + L-Glutamate <-> 2-Oxoglutarate + L-Cysteine | cytosol | 2.6.1.1, 2.6.1.3 | gva:HMPREF0424_1220 | -
L-Cysteate:2-oxoglutarate aminotransferase | L-Cysteate + 2-Oxoglutarate <-> 3-Sulfopyruvate + L-Glutamate | cytosol | 2.6.1.1 | gva:HMPREF0424_1220 | -
3-Sulfino-L-Alanine:2-Oxoglutarate Aminotransferase | 3-Sulfinoalanine + 2-Oxoglutarate <-> 3-Sulfinopyruvate + L-Glutamate | cytosol | 2.6.1.1 | gva:HMPREF0424_1220 | -
(R)-2-hydroxyacid:NAD+ oxidoreductase | (2R)-3-Sulfolactate + NAD <-> NADH + H+ + 3-Sulfopyruvate | cytosol | 1.1.1.272, 1.1.1.337 | gva:HMPREF0424_0584 | -
Serine Acetyltransferase | Acetyl-CoA + L-Serine <-> O-Acetyl-L-serine + CoA | cytosol | 2.3.1.30 | gvh:HMPREF9231_0552 or mpl:Mpal_1220 | -
Cysteine Synthase | H2S + O-Acetyl-L-serine -> Acetate + L-Cysteine | cytosol | 2.5.1.47, 2.5.1.65 | gvg:HMPREF0421_21031 or pfla:Pflav_073950 | -
Putrescine Aminopropyltransferase | S-Adenosylmethioninamine + Putrescine <-> 5-Methylthioadenosine + Spermidine + H+ | cytosol | 2.5.1.16 | dat:HRM2_06250 | -
S-Adenosylmethioninamine:Spermidine 3-Aminopropyltransferase | Spermine + H+ + 5-Methylthioadenosine <-> Spermidine + S-Adenosylmethioninamine | cytosol | 2.5.1.16, 2.5.1.22 | dat:HRM2_06250 | -